Nucleotide salvage pathway in Staphylococcus epidermidis NIHLM001
Subsystem of AGORA2 Staphylococcus epidermidis NIHLM001, a genome-scale metabolic model of Staphylococcus epidermidis NIHLM001, version 2.01. It holds 4 reactions and 7 genes.

reaction | equation | compartment | EC | gene rule | PMID
ADPT: Adenine Phosphoribosyltransferase | Adenine + 5-Phospho-alpha-D-ribose 1-diphosphate -> AMP + Diphosphate | cytosol | 2.4.2.7, 2.4.2.8 | HMPREF9975_RS05580 or EQW00_RS06090 | -
GUAPRT: Guanine Phosphoribosyltransferase | Guanine + 5-Phospho-alpha-D-ribose 1-diphosphate -> GMP + Diphosphate | cytosol | 2.4.2.22, 2.4.2.7, 2.4.2.8 | hpt or HMPREF9975_RS01730 | -
HXPRT: Hypoxanthine Phosphoribosyltransferase (Hypoxanthine) | Hypoxanthine + 5-Phospho-alpha-D-ribose 1-diphosphate -> IMP + Diphosphate | cytosol | 2.4.2.8 | hpt or HMPREF9975_RS01730 | -
UPPRT: uracil phosphoribosyltransferase | 5-Phospho-alpha-D-ribose 1-diphosphate + uracil -> Diphosphate + UMP | cytosol | 2.4.2.9 | (upp or HMPREF9975_RS03815 or HMPREF9975_RS06835) and HMPREF9975_RS06835 | -